One subsystem of Path2Models BMID000000142718, a genome-scale metabolic model of Cylindrospermum stagnale PCC 7417: 21 reactions and 8 genes.
The model assigns no subsystems; reactions are grouped by the KEGG pathway of their KEGG reaction, so a group may be only a fragment of its pathway. Arrows are two-way because the pipeline did not curate directions.

- (2'S)-Deoxymyxol 2'-(2,4-di-O-methyl-alpha-L-fucoside) <-> myxol-2'-dimethyl-fucoside in the intracellular. R07554 (EC 1.14.13.-), encoded by Cylst_1407. KEGG R07554.
- (2'S)-Deoxymyxol 2'-alpha-L-fucoside <-> myxol-2' fucoside in the intracellular. R07556 (EC 1.14.13.-), encoded by Cylst_1407. KEGG R07556.
- lycopene <-> gamma-carotene in the intracellular. carotenoid beta-end group lyase (decyclizing) (EC 5.5.1.19), encoded by Cylst_0957 or Cylst_4610. KEGG R05341.
- all-trans-beta-carotene <-> gamma-carotene in the intracellular. carotenoid beta-end group lyase (decyclizing) (EC 5.5.1.19), encoded by Cylst_0957 or Cylst_4610. KEGG R03824.
- 2 Geranylgeranyl diphosphate <-> diphosphate(3-) + (1R,2R,3R)-prephytoene diphosphate in the intracellular. Geranylgeranyl-diphosphate:geranylgeranyl-diphosphate geranylgeranyltransferase (EC 2.5.1.32, 2.5.1.99), encoded by Cylst_3131. KEGG R02065.
- diphosphate(3-) + 15-cis-phytoene <-> (1R,2R,3R)-prephytoene diphosphate in the intracellular. prephytoene diphosphate:geranylgeranyl-diphosphate geranylgeranyltransferase (EC 2.5.1.32), encoded by Cylst_3131. KEGG R04218.
- diphosphate(3-) + all-trans-phytoene <-> (1R,2R,3R)-prephytoene diphosphate in the intracellular. prephytoene diphosphate:geranylgeranyl-diphosphate geranylgeranyltransferase (EC 2.5.1.32, 2.5.1.99), encoded by Cylst_3131. KEGG R07270.
- 2 Farnesyl diphosphate <-> diphosphate(3-) + presqualene diphosphate in the intracellular. farnesyl-diphosphate:farnesyl-diphosphate farnesyltransferase (EC 2.5.1.-, 2.5.1.103, 2.5.1.21, 2.5.1.96), encoded by Cylst_2356. KEGG R00702.
- a quinone + 9,9'-di-cis-zeta-carotene <-> a quinol + 7,9,9'-tri-cis-neurosporene in the intracellular. 9,9'-dicis-zeta-carotene:quinone oxidoreductase (EC 1.3.5.6), encoded by Cylst_6049. KEGG R09656.
- a quinone + 7,9,9'-tri-cis-neurosporene <-> 7,7',9,9'-tetra-cis-lycopene + a quinol in the intracellular. 7,9,9'-tricis-neurosporene:quinone oxidoreductase (EC 1.3.5.6), encoded by Cylst_6049. KEGG R09658.
- lycopene <-> 7,7',9,9'-tetra-cis-lycopene in the intracellular. 7,9,7',9'-tetracis-lycopene cis-trans-isomerase (EC 5.2.1.13), encoded by Cylst_2878. KEGG R07512.
- H2O + zeaxanthin + NAD(+) <-> H(+) + NADH(2-) + beta-cryptoxanthin + dioxygen in the intracellular. beta-cryptoxanthin,NADH:oxygen 3'-oxidoreductase (EC 1.14.13.129), encoded by Cylst_1407. KEGG R07559.
- beta-cryptoxanthin + H2O + NAD(+) <-> H(+) + NADH(2-) + dioxygen + all-trans-beta-carotene in the intracellular. beta-carotene,NADH:oxygen 3-oxidoreductase (EC 1.14.13.129), encoded by Cylst_1407. KEGG R07558.
- H2O + 3'-hydroxyechinenone + NAD(+) <-> H(+) + NADH(2-) + echinenone + dioxygen in the intracellular. echinenone,NADH:oxygen 3'-oxidoreductase (EC 1.14.13.129), encoded by Cylst_1407. KEGG R07561.
- H2O + NAD(+) + zeinoxanthin <-> H(+) + NADH(2-) + alpha-carotene + dioxygen in the intracellular. alpha-carotene,NADH:oxygen 3-oxidoreductase (EC 1.14.13.129), encoded by Cylst_1407. KEGG R07530.
- 2 H2O + lycopene + an oxidized electron acceptor <-> AH2 + dioxygen + neurosporene in the intracellular. Neurosporene, hydrogen-donor:oxygen oxidoreductase (EC 1.3.5.6, 1.3.99.26, 1.3.99.30, 1.3.99.31), encoded by Cylst_6049. KEGG R04800.
- 2 H2O + an oxidized electron acceptor + neurosporene <-> all-trans-zeta-carotene + AH2 + dioxygen in the intracellular. zeta-Carotene, hydrogen-donor:oxygen oxidoreductase (EC 1.3.5.6, 1.3.99.26, 1.3.99.28, 1.3.99.30, 1.3.99.31), encoded by Cylst_6049. KEGG R04798.
- all-trans-zeta-carotene + AH2 <-> all-trans-phytofluene + an oxidized electron acceptor in the intracellular. 15-cis-phytoene:acceptor oxidoreductase (EC 1.3.5.5, 1.3.99.-, 1.3.99.28, 1.3.99.29, 1.3.99.30, 1.3.99.31), encoded by Cylst_3130. KEGG R04787.
- all-trans-phytofluene + AH2 <-> all-trans-phytoene + an oxidized electron acceptor in the intracellular. 15-cis-phytoene:plastoquinone oxidoreductase (EC 1.3.5.5), encoded by Cylst_3130. KEGG R04786.
- 15-cis-phytoene + Plastoquinone <-> 15,9'-di-cis-phytofluene + Plastoquinol in the intracellular. 15-cis-phytoene:plastoquinone oxidoreductase (EC 1.3.5.5), encoded by Cylst_3130. KEGG R09653.
- 9,9',15-tri-cis-zeta-carotene + Plastoquinol <-> 15,9'-di-cis-phytofluene + Plastoquinone in the intracellular. 15,9'-dicis-phytofluene:plastoquinone oxidoreductase (EC 1.3.5.5), encoded by Cylst_3130. KEGG R09654.

Genes: Cylst_1407, Cylst_6049, Cylst_3130, Cylst_0957, Cylst_4610, Cylst_3131, Cylst_2878, Cylst_2356

Subsystem: Carotenoid biosynthesis